Lactobacillus johnsonii strain UBA1155 (Tjmoutinho/Lactobacillus): Glycolysis / Gluconeogenesis
Organism: Lactobacillus johnsonii
18 reactions and 27 genes.
The model file names no subsystems; reactions are grouped by the subsystem or pathway that their identifiers have in BiGG, VMH, KEGG or MetaCyc, so a group may be only a fragment of its pathway.

1. ATP:oxaloacetate carboxy-lyase (transphosphorylating;phosphoenolpyruvate-forming), EC 4.1.1.49
   ATP + Oxaloacetate => ADP + CO2 + Phosphoenolpyruvate  (cytosol)
   Genes: 33959_._345_._peg_._423

2. ITP:oxaloacetate carboxy-lyase (adding ITP; phosphoenolpyruvate-forming), EC 4.1.1.32
   Oxaloacetate + ITP <=> CO2 + Phosphoenolpyruvate + IDP  (cytosol)
   Genes: 33959_._345_._peg_._247

3. ATP:pyruvate 2-O-phosphotransferase, EC 2.7.1.40
   ATP + Pyruvate <=> ADP + Phosphoenolpyruvate + H+  (cytosol)
   Genes: 33959_._345_._peg_._1210

4. 2-phospho-D-glycerate hydro-lyase (phosphoenolpyruvate-forming), EC 4.2.1.11
   2-Phospho-D-glycerate <=> H2O + Phosphoenolpyruvate  (cytosol)
   Genes: 33959_._345_._peg_._1078 or 33959_._345_._peg_._1365 or 33959_._345_._peg_._1635

5. Salicin 6-phosphate glucohydrolase, EC 3.2.1.86
   H2O + Salicin-6P => beta-D-Glucose 6-phosphate + Saligenin  (cytosol)
   Genes: (33959_._345_._peg_._135 or 33959_._345_._peg_._1526 or 33959_._345_._peg_._215 or 33959_._345_._peg_._370 or 33959_._345_._peg_._376 or 33959_._345_._peg_._381) or (33959_._345_._peg_._135 or 33959_._345_._peg_._1526 or 33959_._345_._peg_._215 or 33959_._345_._peg_._370 or 33959_._345_._peg_._376 or 33959_._345_._peg_._381)

6. beta-D-Glucose 6-phosphate ketol-isomerase, EC 5.3.1.9
   beta-D-Glucose 6-phosphate <=> D-fructose-6-phosphate  (cytosol)
   Genes: 33959_._345_._peg_._301

7. alpha-D-Glucose 6-phosphate ketol-isomerase, EC 5.1.3.15, 5.3.1.9
   D-glucose-6-phosphate <=> beta-D-Glucose 6-phosphate  (cytosol)
   Genes: 33959_._345_._peg_._301

8. D-Glyceraldehyde-3-phosphate:NAD+ oxidoreductase(phosphorylating), EC 1.2.1.12, 1.2.1.59
   NAD + Phosphate + Glyceraldehyde3-phosphate <=> NADH + H+ + 1,3-Bisphospho-D-glycerate  (cytosol)
   Genes: 33959_._345_._peg_._1081

9. ATP:3-phospho-D-glycerate 1-phosphotransferase, EC 2.7.2.3
   ATP + 3-Phosphoglycerate <=> ADP + 1,3-Bisphospho-D-glycerate  (cytosol)
   Genes: 33959_._345_._peg_._1080

10. GTP:oxaloacetate carboxy-lyase (adding GTP;phosphoenolpyruvate-forming), EC 4.1.1.32
   Oxaloacetate + GTP => CO2 + GDP + Phosphoenolpyruvate  (cytosol)
   Genes: 33959_._345_._peg_._247

11. (S)-Lactate:NAD+ oxidoreductase, EC 1.1.1.27
   NAD + L-Lactate <=> NADH + Pyruvate + H+  (cytosol)
   Genes: (33959_._345_._peg_._1056 or 33959_._345_._peg_._1494 or 33959_._345_._peg_._548 or 33959_._345_._peg_._870) or (33959_._345_._peg_._1056 or 33959_._345_._peg_._1494 or 33959_._345_._peg_._548 or 33959_._345_._peg_._870)

12. pyruvate:thiamin diphosphate acetaldehydetransferase (decarboxylating), EC 1.2.4.1, 2.2.1.6, 4.1.1.1
   Pyruvate + TPP + H+ => CO2 + 2-Hydroxyethyl-ThPP  (cytosol)
   Genes: 33959_._345_._peg_._651

13. D-glyceraldehyde-3-phosphate aldose-ketose-isomerase, EC 5.3.1.1
   Glyceraldehyde3-phosphate <=> Glycerone-phosphate  (cytosol)
   Genes: 33959_._345_._peg_._1079

14. Arbutin 6-phosphate glucohydrolase, EC 3.2.1.86
   H2O + Arbutin-6P => Quinol + beta-D-Glucose 6-phosphate  (cytosol)
   Genes: (33959_._345_._peg_._135 or 33959_._345_._peg_._1526 or 33959_._345_._peg_._215 or 33959_._345_._peg_._370 or 33959_._345_._peg_._376 or 33959_._345_._peg_._381) or (33959_._345_._peg_._135 or 33959_._345_._peg_._1526 or 33959_._345_._peg_._215 or 33959_._345_._peg_._370 or 33959_._345_._peg_._376 or 33959_._345_._peg_._381)

15. 2-Phospho-D-glycerate 2,3-phosphomutase, EC 5.4.2.1, 5.4.2.11, 5.4.2.12
   2-Phospho-D-glycerate <=> 3-Phosphoglycerate  (cytosol)
   Genes: 33959_._345_._peg_._1427 or 33959_._345_._peg_._405

16. Ethanol:NAD+ oxidoreductase, EC 1.1.1.1, 1.1.1.71
   NAD + Ethanol <=> NADH + H+ + Acetaldehyde  (cytosol)
   Genes: (33959_._345_._peg_._1295 or 33959_._345_._peg_._664) or (33959_._345_._peg_._1295 or 33959_._345_._peg_._664)

17. alpha-D-Glucose 1-phosphate 1,6-phosphomutase, EC 5.4.2.2, 5.4.2.5
   Glucose-1-phosphate <=> D-glucose-6-phosphate  (cytosol)
   Genes: 33959_._345_._peg_._350

18. D-glucose 1-epimerase, EC 5.1.3.3
   D-Glucose <=> beta-D-Glucose  (cytosol)
   Genes: 33959_._345_._peg_._1092

Genes: 33959_._345_._peg_._423, 33959_._345_._peg_._247, 33959_._345_._peg_._1210, 33959_._345_._peg_._135, 33959_._345_._peg_._1526, 33959_._345_._peg_._215, 33959_._345_._peg_._370, 33959_._345_._peg_._376, 33959_._345_._peg_._381, 33959_._345_._peg_._1081, 33959_._345_._peg_._301, 33959_._345_._peg_._1056, 33959_._345_._peg_._1494, 33959_._345_._peg_._548, 33959_._345_._peg_._870, 33959_._345_._peg_._1079, 33959_._345_._peg_._1080, 33959_._345_._peg_._1427, 33959_._345_._peg_._405, 33959_._345_._peg_._1295, 33959_._345_._peg_._664, 33959_._345_._peg_._651, 33959_._345_._peg_._1078, 33959_._345_._peg_._1365, 33959_._345_._peg_._1635, 33959_._345_._peg_._350, 33959_._345_._peg_._1092